# Biosynthesis of various plant secondary metabolites - Actinoplanes sp. NBRC 14428
KEGG pathway actr00999
Organism: Actinoplanes sp. NBRC 14428 (Prokaryotes > Bacteria > Actinomycetota > Actinoplanes)
Genes are placed on KEGG's reference pathway by orthology. The organism may not use every step.
Class: Metabolism > Biosynthesis of other secondary metabolites

Reactions
* L-Methionine => S-Adenosyl-L-methionine. Orthophosphate + Diphosphate + S-Adenosyl-L-methionine <=> ATP + L-Methionine + H2O (R00177, EC 2.5.1.6). Catalysed by S-adenosylmethionine synthetase: metK (Asp14428_72290).
* cis-beta-D-Glucosyl-2-hydroxycinnamate => cis-2-Hydroxycinnamate. cis-beta-D-Glucosyl-2-hydroxycinnamate + H2O <=> cis-2-Hydroxycinnamate + D-Glucose (R04998, EC 3.2.1.21). Catalysed by beta-glucosidase: Asp14428_00800, Asp14428_24200, Asp14428_30110; beta-glucosidase: Asp14428_21090, Asp14428_52590, bglB (Asp14428_69780).

Compounds on the reference map, across all species
S-Adenosyl-L-methionine; Acetyl-CoA; Oxaloacetate; L-Aspartate; L-Methionine; Phosphoenolpyruvate; L-Tryptophan; L-Phenylalanine; L-Tyrosine; Malonyl-CoA; Anthranilate; Agmatine; p-Coumaroyl-CoA; Chorismate; Prephenate; Caffeoyl-CoA; Geranylgeranyl diphosphate; Feruloyl-CoA; trans-Cinnamate; trans,trans-Farnesyl diphosphate; Indole; Shikimate; Coniferyl alcohol; Squalene; Bergaptol; Xanthotoxol; (S)-2,3-Epoxysqualene; 1-O-Galloyl-beta-D-glucose; 3-(2-Hydroxyphenyl)propanoate; Gallate; Scopolin; Bergapten; Scopoletin; trans-2-Hydroxycinnamate; Xanthotoxin; Isopimpinellin; Dihydrocoumarin; 3-Dehydroshikimate; 5-Hydroxyxanthotoxin; Indoleglycerol phosphate; p-Coumaroylagmatine; Pentagalloylglucose; DIMBOA-glucoside; trans-beta-D-Glucosyl-2-hydroxycinnamate; Nicotianamine; (+)-Pinoresinol; cis-2-Hydroxycinnamate; cis-beta-D-Glucosyl-2-hydroxycinnamate; Coumarin; Zeaxanthin; Dronabinol; Cannabidiol; Gramine; Hordatine A; Hordatine B; Crocetin; Crocin; beta-Amyrin; Echinocystic acid; Ginsenoside Rg1; Quillaic acid; Angelicin; Esculetin; Fraxetin; Marmesin; Psoralen; Scoparone; Umbelliferone; Deoxypodophyllotoxin; Dihydroanhydropodorhizol; Lariciresinol; Matairesinol; Cannabidiolic acid; Podophyllotoxin; 3-Hydroxyindolin-2-one; Indolin-2-one; 2'-Deoxymugineic acid; 3''-Deamino-3''-oxonicotianamine; Mugineic acid; 3-Epihydroxymugineic acid; 3-Epihydroxy-2'-deoxymugineic acid; HBOA; DIBOA; DIBOA-glucoside; Picrocrocin; Safranal; Oleanolic acid; trans-Crocetin (beta-D-glucosyl) (beta-D-gentibiosyl) ester; TRIBOA-glucoside; Isoscopoletin; Osthenol; Demethylsuberosin; Secoisolariciresinol; Feruloylagmatine; (+)-Columbianetin; Crocetin dialdehyde; (3S)-3-Hydroxycyclocitral; Dammarenediol-II; beta-D-Glucosyl crocetin; Bis(beta-D-glucosyl) crocetin; beta-D-Gentiobiosyl crocetin; Cannabigerolate; 3,5,7-Trioxododecanoyl-CoA; 2,4-Dihydroxy-6-pentylbenzoate; (-)-Lariciresinol; (-)-Pinoresinol; (+)-Secoisolariciresinol; Ginsenoside Rb1; Protopanaxadiol; Protopanaxatriol; Ginsenoside Rd; Ginsenoside Rg3; Ginsenoside F2; Ginsenoside F1; beta-Citraurin; Bursehernin; (-)-5'-Demethylyatein; Pluviatolide; 6-Hydroxyferuloyl-CoA; 3-(Aminomethyl)indole; (1H-Indol-3-yl)-N-methylmethanamine; Delta9-Tetrahydrocannabinolate; Sideretin; 2,4-Dihydroxycinnamoyl-CoA; Ginsenoside C-K; (20S)-Ginsenoside Rh2; Ginsenoside Rh1; Bergamottin; Epoxybergamottin; 6',7'-Dihydroxybergamottin; 3,5-Dehydroshikimate; 5,8-Dihydroxypsoralen; 8-Hydroxybergapten; 6,7,8-Trihydroxycoumarin; Quillaic acid 3-O-beta-D-glucuronide; Quillaic acid 3-O-beta-D-galactosyl-1,2-beta-D-glucuronide; Quillaic acid 3-O-beta-D-xylosyl-1,3-(beta-D-galactosyl-1,2)-beta-D-glucuronide; Quillaic acid 3-O-alpha-L-rhamnosyl-1,3-(beta-D-galactosyl-1,2)-beta-D-glucuronide; Quillaic acid 3-O-beta-D-xylosyl-1,3-(beta-D-galactosyl-1,2)-beta-D-glucuronide-28-O-beta-D-fucoside; Quillaic acid 3-O-alpha-L-rhamnosyl-1,3-(beta-D-galactosyl-1,2)-beta-D-glucuronide-28-O-beta-D-fucoside; Quillaic acid 3-O-beta-D-xylosyl-1,3-(beta-D-galactosyl-1,2)-beta-D-glucuronide-28-O-alpha-L-rhamnosyl-1,2-beta-D-fucoside; Quillaic acid 3-O-alpha-L-rhamnosyl-1,3-(beta-D-galactosyl-1,2)-beta-D-glucuronide-28-O-alpha-L-rhamnosyl-1,2-beta-D-fucoside; Quillaic acid 3-O-beta-D-xylosyl-1,3-(beta-D-galactosyl-1,2)-beta-D-glucuronide-28-O-beta-D-xylosyl-1,4-alpha-L-rhamnosyl-1,2-beta-D-fucoside; Quillaic acid 3-O-alpha-L-rhamnosyl-1,3-(beta-D-galactosyl-1,2)-beta-D-glucuronide-28-O-beta-D-xylosyl-1,4-alpha-L-rhamnosyl-1,2-beta-D-fucoside; Quillaic acid 3-O-beta-D-xylosyl-1,3-(beta-D-galactosyl-1,2)-beta-D-glucuronide-28-O-beta-D-xylosyl-1,3-beta-D-xylosyl-1,4-alpha-L-rhamnosyl-1,2-beta-D-fucoside; Quillaic acid 3-O-alpha-L-rhamnosyl-1,3-(beta-D-galactosyl-1,2)-beta-D-glucuronide-28-O-beta-D-xylosyl-1,3-beta-D-xylosyl-1,4-alpha-L-rhamnosyl-1,2-beta-D-fucoside; Quillaic acid 3-O-beta-D-xylosyl-1,3-(beta-D-galactosyl-1,2)-beta-D-glucuronide-28-O-beta-D-apiosyl-1,3-beta-D-xylosyl-1,4-alpha-L-rhamnosyl-1,2-beta-D-fucoside; Quillaic acid 3-O-alpha-L-rhamnosyl-1,3-(beta-D-galactosyl-1,2)-beta-D-glucuronide-28-O-beta-D-apiosyl-1,3-beta-D-xylosyl-1,4-alpha-L-rhamnosyl-1,2-beta-D-fucoside; Quillaic acid 3-O-beta-D-xylosyl-1,3-(beta-D-galactosyl-1,2)-beta-D-glucuronide 28-O-beta-D-apiosyl-1,3-beta-D-xylosyl-1,4-(beta-D-glucosyl-1,3)-alpha-L-rhamnosyl-1,2-(alpha-L-rhamnosyl-1,3)-4-O-acetyl-beta-D-fucoside

Related pathways
* Glycolysis / Gluconeogenesis; Citrate cycle (TCA cycle); Cysteine and methionine metabolism; Phenylalanine, tyrosine and tryptophan biosynthesis; Terpenoid backbone biosynthesis
